One subsystem of 1280.0 (lanl/friendlyNets), a genome-scale metabolic model of Staphylococcus aureus: 27 reactions and 33 genes.
The model file names no subsystems; reactions are grouped by the subsystem or pathway that their identifiers have in BiGG, VMH, KEGG or MetaCyc, so a group may be only a fragment of its pathway.

1. ATP:L-aspartate 4-phosphotransferase, EC 2.7.2.4
   ATP + L-Aspartate <-> 4-Phospho-L-aspartate + ADP  (cytosol)
   Genes: WP_000258712.1 or WP_000868645.1

2. L-Aspartate-4-semialdehyde:NADP+ oxidoreductase (phosphorylating), EC 1.2.1.11
   NADPH + H+ + 4-Phospho-L-aspartate -> NADP + Phosphate + L-Aspartate4-semialdehyde  (cytosol)
   Genes: WP_000163531.1

3. L-Homoserine:NAD+ oxidoreductase, EC 1.1.1.3
   L-Homoserine + NAD <-> NADH + H+ + L-Aspartate4-semialdehyde  (cytosol)
   Genes: WP_000735864.1

4. L-Homoserine:NADP+ oxidoreductase, EC 1.1.1.3
   NADP + L-Homoserine <-> NADPH + H+ + L-Aspartate4-semialdehyde  (cytosol)
   Genes: WP_000735864.1

5. ATP:(R)-glycerate 3-phosphotransferase, EC 2.7.1.31
   Glycerate + ATP -> 3-Phosphoglycerate + ADP + H+  (cytosol)
   Genes: WP_000866742.1 or WP_001176863.1

6. 3-Phospho-D-glycerate:NAD+ 2-oxidoreductase, EC 1.1.1.95
   NAD + 3-Phosphoglycerate <-> 3-Phosphonooxypyruvate + NADH + H+  (cytosol)
   Genes: WP_001836272.1

7. 3-Phosphoserine:2-oxoglutarate aminotransferase, EC 2.6.1.52
   2-Oxoglutarate + phosphoserine <-> L-Glutamate + 3-Phosphonooxypyruvate  (cytosol)
   Genes: WP_000291415.1

8. D-Glycerate:NADP+ 2-oxidoreductase, EC 1.1.1.79, 1.1.1.81
   NADP + Glycerate <-> Hydroxypyruvate + NADPH + H+  (cytosol)
   Genes: WP_000239131.1 or WP_000417016.1

9. D-Glycerate:NAD+ 2-oxidoreductase, EC 1.1.1.26, 1.1.1.29, 1.1.1.81
   NAD + Glycerate <-> NADH + H+ + Hydroxypyruvate  (cytosol)
   Genes: WP_000239131.1 or WP_000417016.1

10. ATP:L-homoserine O-phosphotransferase, EC 2.7.1.39
   ATP + L-Homoserine -> O-Phospho-L-homoserine + ADP + H+  (cytosol)
   Genes: WP_000073184.1

11. O-phospho-L-homoserine phosphate-lyase (adding water;L-threonine-forming), EC 4.2.3.1, 4.2.99.2
   H2O + O-Phospho-L-homoserine -> Phosphate + L-Threonine  (cytosol)
   Genes: WP_001255460.1

12. L-threonine ammonia-lyase (2-oxobutanoate-forming), EC 4.3.1.19
   L-Threonine -> 2-Oxobutyrate + NH3  (cytosol)
   Genes: WP_000210828.1 or WP_000216853.1

13. L-Threonine:NAD+ oxidoreductase, EC 1.1.1.103
   NAD + L-Threonine <-> L-2-Amino-acetoacetate + NADH + H+  (cytosol)
   Genes: WP_000723301.1

14. L-threonine acetaldehyde-lyase (glycine-forming), EC 4.1.2.5
   L-Threonine <-> Glycine + Acetaldehyde  (cytosol)
   Genes: WP_002871144.1

15. 5,10-Methylenetetrahydrofolate:glycine hydroxymethyltransferase, EC 2.1.2.1
   H2O + Glycine + 5-10-Methylenetetrahydrofolate <-> Tetrahydrofolate + L-Serine  (cytosol)
   Genes: WP_000120494.1

16. L-serine ammonia-lyase, EC 4.2.1.13, 4.3.1.17, 4.3.1.19
   L-Serine -> NH3 + Pyruvate  (cytosol)
   Genes: (WP_001140234.1 and WP_000460421.1) or WP_000210828.1 or WP_000216853.1

17. L-serine hydro-lyase [adding 1-C-(indol-3-yl)glycerol 3-phosphate; L-tryptophan and glyceraldehyde-3-phosphate-forming], EC 4.2.1.20
   L-Serine + Indoleglycerol phosphate -> H2O + L-Tryptophan + Glyceraldehyde3-phosphate  (cytosol)
   Genes: WP_001041337.1 and WP_000163627.1

18. L-serine hydro-lyase (adding homocysteine; L-cystathionine-forming), EC 4.2.1.22
   L-Serine + Homocysteine <-> (2R)-2-azaniumyl-4-{[(2R)-2-azaniumyl-2-carboxylatoethyl]sulfanyl}butanoate + H2O  (cytosol)
   Genes: WP_000634105.1

19. S-aminomethyldihydrolipoylprotein:(6S)-tetrahydrofolate aminomethyltransferase (ammonia-forming), EC 2.1.2.10
   Tetrahydrofolate + S-Aminomethyldihydrolipoylprotein -> Dihydrolipolprotein + NH3 + 5-10-Methylenetetrahydrofolate  (cytosol)
   Genes: WP_000290485.1 and WP_000093349.1

20. glycine:lipoylprotein oxidoreductase (decarboxylating and acceptor-aminomethylating), EC 1.4.4.2
   Lipoylprotein + Glycine + H+ -> S-Aminomethyldihydrolipoylprotein + CO2  (cytosol)
   Genes: WP_000019687.1 or WP_000202189.1

21. L-Allothreonine acetaldehyde-lyase, EC 4.1.2.48, 4.1.2.49, 4.1.2.5
   L-Allothreonine <-> Glycine + Acetaldehyde  (cytosol)
   Genes: WP_002871144.1

22. Acetyl-CoA:glycine C-acetyltransferase, EC 2.3.1.29
   Acetyl-CoA + Glycine -> CoA + L-2-Amino-acetoacetate  (cytosol)
   Genes: WP_000250824.1

23. O-phospho-L-serine phosphohydrolase, EC 3.1.3.3
   phosphoserine + H2O -> Phosphate + L-Serine  (cytosol)
   Genes: WP_000721707.1

24. L-cystathionine cysteine-lyase (deaminating; 2-oxobutanoate-forming), EC 4.4.1.1
   H2O + Cystathionine -> NH3 + L-Cysteine + 2-Oxobutyrate  (cytosol)
   Genes: WP_001036663.1

25. choline dehydrogenase, EC 1.1.1.1
   NAD + Choline <-> NADH + H+ + Betaine aldehyde  (cytosol)
   Genes: WP_000955777.1 or WP_001200748.1 or WP_000066521.1

26. p-cumic alcohol:NAD+ oxidoreductase, EC 1.2.1.8
   Betaine aldehyde + H2O + NAD -> BET + NADH + 2 H+  (cytosol)
   Genes: WP_000421701.1

27. p-Cumic alcohol:NADP+ oxidoreductase, EC 1.2.1.8
   H2O + NADP + Betaine aldehyde -> NADPH + 2 H+ + BET  (cytosol)
   Genes: WP_000421701.1

Genes: WP_000421701.1, WP_001140234.1, WP_000460421.1, WP_000210828.1, WP_000216853.1, WP_000258712.1, WP_000868645.1, WP_000866742.1, WP_001176863.1, WP_000120494.1, WP_000735864.1, WP_000163531.1, WP_000239131.1, WP_000417016.1, WP_000073184.1, WP_000721707.1, WP_001255460.1, WP_000019687.1, WP_000202189.1, WP_001836272.1, WP_000290485.1, WP_000093349.1, WP_000723301.1, WP_001036663.1, WP_002871144.1, WP_000955777.1, WP_001200748.1, WP_000066521.1, WP_001041337.1, WP_000163627.1, WP_000250824.1, WP_000291415.1, WP_000634105.1

Subsystem: Glycine, serine and threonine metabolism